Anthocyanin biosynthesis in Lacticaseibacillus rhamnosus
Subsystem of Lactobacillus rhamnosus strain 389_LRHA (Tjmoutinho/Lactobacillus), a genome-scale metabolic model of Lacticaseibacillus rhamnosus. It holds 6 reactions and 2 genes.
The model file names no subsystems; reactions are grouped by the subsystem or pathway that their identifiers have in BiGG, VMH, KEGG or MetaCyc, so a group may be only a fragment of its pathway.

1. hydroxycinnamoyl-CoA:anthocyanidin 3,5-diglucoside 5-O-glucoside-6'''-O-hydroxycinnamoyltransferase (rxn07670_c), EC 2.3.1.153
   4-Coumaroyl-CoA + Pelargonin ⇌ CoA + Pelargonidin 3-O-beta-D-glucoside 5-O-(6-coumaroyl-beta-D-glucoside)  (cytosol)
   Genes: 47715__SBML_DOTgSBML_DOT__peg_._137 or 47715__SBML_DOTgSBML_DOT__peg_._2316

2. hydroxycinnamoyl-CoA:anthocyanidin 3,5-diglucoside 5-O-glucoside-6'''-O-hydroxycinnamoyltransferase (rxn07721_c), EC 2.3.1.153
   Caffeoyl-CoA + Cyanin ⇌ CoA + Cyanidin 3-glucoside 5-caffeoylglucoside  (cytosol)
   Genes: 47715__SBML_DOTgSBML_DOT__peg_._137 or 47715__SBML_DOTgSBML_DOT__peg_._2316

3. hydroxycinnamoyl-CoA:anthocyanidin 3,5-diglucoside 5-O-glucoside-6'''-O-hydroxycinnamoyltransferase (rxn07734_c), EC 2.3.1.153
   Caffeoyl-CoA + Delphin ⇌ CoA + Delphinidin 3-glucoside 5-caffoyl-glucoside  (cytosol)
   Genes: 47715__SBML_DOTgSBML_DOT__peg_._137 or 47715__SBML_DOTgSBML_DOT__peg_._2316

4. hydroxycinnamoyl-CoA:anthocyanidin 3,5-diglucoside 5-O-glucoside-6'''-O-hydroxycinnamoyltransferase (rxn07673_c), EC 2.3.1.153
   4-Coumaroyl-CoA + Delphin ⇌ CoA + Delphinidin 3-O-beta-D-glucoside 5-O-(6-coumaroyl-beta-D-glucoside)  (cytosol)
   Genes: 47715__SBML_DOTgSBML_DOT__peg_._137 or 47715__SBML_DOTgSBML_DOT__peg_._2316

5. hydroxycinnamoyl-CoA:anthocyanidin 3,5-diglucoside 5-O-glucoside-6'''-O-hydroxycinnamoyltransferase (rxn07720_c), EC 2.3.1.153
   Caffeoyl-CoA + Pelargonin ⇌ CoA + Pelargonidin 3-glucoside 5-caffeoylglucoside  (cytosol)
   Genes: 47715__SBML_DOTgSBML_DOT__peg_._137 or 47715__SBML_DOTgSBML_DOT__peg_._2316

6. hydroxycinnamoyl-CoA:anthocyanidin 3,5-diglucoside 5-O-glucoside-6'''-O-hydroxycinnamoyltransferase (rxn07672_c), EC 2.3.1.153
   4-Coumaroyl-CoA + Cyanin ⇌ CoA + Cyanidin 3-O-beta-D-glucoside 5-O-(6-coumaroyl-beta-D-glucoside)  (cytosol)
   Genes: 47715__SBML_DOTgSBML_DOT__peg_._137 or 47715__SBML_DOTgSBML_DOT__peg_._2316